BH (cumbof/muODE): guanosine nucleotides degradation III
Organism: an organism or community that the file does not name
11 reactions and 1 gene.

reaction | equation | compartment | EC | gene rule | PMID
Adenosine:phosphate alpha-D-ribosyltransferase | Phosphate + Adenosine ⇌ Adenine + Ribose 1-phosphate | cytosol | 2.4.2.1 | CP136423_1_2653 | -
Deoxyadenosine:orthophosphate ribosyltransferase | Phosphate + Deoxyadenosine ⇌ Adenine + deoxyribose-1-phosphate | cytosol | 2.4.2.1 | CP136423_1_2653 | -
Deoxyguanosine:orthophosphate ribosyltransferase | Phosphate + Deoxyguanosine ⇌ Guanine + deoxyribose-1-phosphate | cytosol | 2.4.2.1 | CP136423_1_2653 | -
guanosine:phosphate alpha-D-ribosyltransferase | Phosphate + Guanosine ⇌ Ribose 1-phosphate + Guanine | cytosol | 2.4.2.1 | CP136423_1_2653 | -
inosine:phosphate alpha-D-ribosyltransferase | Phosphate + Inosine ⇌ Ribose 1-phosphate + HYXN | cytosol | 2.4.2.1 | CP136423_1_2653 | -
Deoxyinosine:orthophosphate ribosyltransferase | Phosphate + Deoxyinosine ⇌ HYXN + deoxyribose-1-phosphate | cytosol | 2.4.2.1 | CP136423_1_2653 | -
deoxyuridine:orthophosphate 2-deoxy-D-ribosyltransferase | Phosphate + Deoxyuridine ⇌ Uracil + deoxyribose-1-phosphate | cytosol | 2.4.2.3, 2.4.2.2 | CP136423_1_2653 | -
purine-nucleoside:phosphate ribosyltransferase | Phosphate + Nebularine ⇌ Ribose 1-phosphate + Purine | cytosol | 2.4.2.1 | CP136423_1_2653 | -
N-Ribosylnicotinamide:orthophosphate ribosyltransferase | Phosphate + N-Ribosylnicotinamide → H+ + Ribose 1-phosphate + Nicotinamide | cytosol | 2.4.2.1 | CP136423_1_2653 | -
Nicotinate D-ribonucleoside:orthophosphate ribosyltransferase | Phosphate + Nicotinate D-ribonucleoside → H+ + Ribose 1-phosphate + Niacin | cytosol | 2.4.2.1 | CP136423_1_2653 | -
Xanthosine:orthophosphate ribosyltransferase | Phosphate + Xanthosine → Ribose 1-phosphate + XAN | cytosol | 2.4.2.1 | CP136423_1_2653 | -